Pathway: Arabinogalactan biosynthesis - Mycobacterium - Bifidobacterium animalis subsp. lactis BB-12
KEGG pathway bbb00572
Organism: Bifidobacterium animalis subsp. lactis BB-12 (Prokaryotes > Bacteria > Actinomycetota > Bifidobacterium)
Genes are placed on KEGG's reference pathway by orthology. The organism may not use every step.
Class: Metabolism > Glycan biosynthesis and metabolism

[Galactofuranan biosynthesis, decaprenyl phosphate + UDP-GlcNAc (+ dTDP-Rha/UDP-Galf) => GL-5 (module M00888, partly present)]
Step 1: Decaprenol phosphate + UDP-N-acetyl-D-glucosamine => GlcNAc-pyrophosphoryldecaprenol. UDP-N-acetyl-D-glucosamine + Decaprenol phosphate <=> UMP + GlcNAc-pyrophosphoryldecaprenol (R12075, EC 2.7.8.35). Catalysed by UDP-GlcNAc:undecaprenyl-phosphate/decaprenyl-phosphate GlcNAc-1-phosphate transferase: BIF_00770.
Step 2: GlcNAc-pyrophosphoryldecaprenol + dTDP-L-rhamnose => Rhamnosyl-N-acetyl-glucosaminyl-decaprenyl diphosphate. Reaction R12077. No gene is listed for this step.
Step 3: Rhamnosyl-N-acetyl-glucosaminyl-decaprenyl diphosphate + UDP-alpha-D-galactofuranose => Glycolipid 3. UDP-alpha-D-galactofuranose + Rhamnosyl-N-acetyl-glucosaminyl-decaprenyl diphosphate <=> UDP + Glycolipid 3 (R12078, EC 2.4.1.287). Catalysed by rhamnopyranosyl-N-acetylglucosaminyl-diphospho-decaprenol beta-1,3/1,4-galactofuranosyltransferase: BIF_01491.
Step 4: Glycolipid 3 => Glycolipid 4. UDP-alpha-D-galactofuranose + Glycolipid 3 <=> UDP + Glycolipid 4 (R12079, EC 2.4.1.287). Catalysed by rhamnopyranosyl-N-acetylglucosaminyl-diphospho-decaprenol beta-1,3/1,4-galactofuranosyltransferase: BIF_01491.
Step 5: Glycolipid 4 => Glycolipid 5. UDP-alpha-D-galactofuranose + Glycolipid 4 <=> UDP + Glycolipid 5 (R12080, EC 2.4.1.288). Catalysed by galactofuranosylgalactofuranosylrhamnosyl-N-acetylglucosaminyl-diphospho-decaprenol beta-1,5/1,6-galactofuranosyltransferase: BIF_01252.
